One subsystem of PlantCoreMetabolism v2.0.0 (sshameer/Sorghum), a genome-scale metabolic model of an organism or community that the file does not name: 4 reactions.

1. F16ALDOLASE-RXN:Fructose-bisphosphate aldolase, EC 4.1.2.13
   FRUCTOSE-16-DIPHOSPHATE <=> DIHYDROXY-ACETONE-PHOSPHATE + Glyceraldehyde3-phosphate  (plastid)

2. F16ALDOLASE-RXN:Fructose-bisphosphate aldolase, EC 4.1.2.13
   FRUCTOSE-16-DIPHOSPHATE <=> Glyceraldehyde3-phosphate + DIHYDROXY-ACETONE-PHOSPHATE  (cytoplasm)

3. PHOSGLYPHOS-RXN:Phosphoglycerate kinase, EC 2.7.2.3
   0.1 H+ + 0.1 aATP + 3-Phosphoglycerate + 0.9 ATP <=> 1,3-Bisphospho-D-glycerate + 0.2 aADP + 0.8 ADP  (plastid)

4. PHOSGLYPHOS-RXN:Phosphoglycerate kinase, EC 2.7.2.3
   0.65 ATP + 0.35 aATP + 0.15 H+ + 3-Phosphoglycerate <=> 1,3-Bisphospho-D-glycerate + 0.5 ADP + 0.5 aADP  (cytoplasm)

Subsystem: glycolysisI, gluconeogenesis, glycolysisIV(plantcytosol), formaldehydeassimilationIII(dihydroxyacetonecycle), Calvin-Benson-Basshamcycle